# Phosphotransferase system (PTS) - Staphylococcus aureus subsp. aureus JKD6159 (CA-MRSA)
KEGG pathway suj02060
Organism: Staphylococcus aureus subsp. aureus JKD6159 (CA-MRSA) (Prokaryotes > Bacteria > Bacilli > Staphylococcus)
Projected from a reference pathway through KEGG orthologs, so not all of it need apply to this organism.
Class: Environmental Information Processing > Membrane transport

The phosphoenolpyruvate (PEP)-dependent phosphotransferase system (PTS) is a major mechanism used by bacteria for uptake of carbohydrates, particularly hexoses, hexitols, and disaccharides, where the source of energy is from PEP. The PTS consists of two general components, enzyme I (EI) and histidine phosphocarrier protein (HPr), and of membrane-bound sugar specific permeases (enzymes II). Each enzyme II (EII) complex consists of one or two hydrophobic integral membrane domains (domains C and D) and two hydrophilic domains (domains A and B). EII complexes may exist as distinct proteins or as a single multidomain protein. The PTS catalyzes the uptake of carbohydrates and their conversion into their respective phosphoesters during transport. There are four successive phosphoryl transfers in the PTS. Initial autophosphorylation of EI, using PEP as a substrate, is followed by transfer of the phosphoryl group from EI to HPr. EIIA catalyzes the self-phosphoryl transfer from HPr after which the phosphoryl group is transferred to histidine or cysteine residues of EIIB. The sugar is transported through the membrane-bound EIIC and is phosphorylated by the appropriate sugar-specific EIIB.

## Interactions and regulation (reference wiring, genes placed by orthology)
- Key: -> activation, -| inhibition, => induced expression, =| repressed expression, --- binding, -+- dissociation, ..> indirect effect, -/- lost interaction, ... state change.
- ptsP -> SAA6159_00939 [ptsH] (phosphorylation)
- SAA6159_00939 [ptsH] -> SAA6159_01289 [crr]; nagE; the complex of SAA6159_00219 [malX] + SAA6159_01289 [crr]; SAA6159_00174 [scrA]/SAA6159_02281 [scrA]; the complex of treP + SAA6159_01289 [crr]; the complex of SAA6159_02101 [lacE] + SAA6159_02102 [lacF]; SAA6159_02067 [cmtB]/SAA6159_02065 [mtlA]; the complex of SAA6159_00223 [gatB] + SAA6159_00224 [gatC] + SAA6159_00222 [gatA]; the complex of SAA6159_00304 [ulaA] + SAA6159_00306 [ulaC] + SAA6159_00305 [ulaB]; ptsG; SAA6159_02537 [manP] (phosphorylation)
- SAA6159_01289 [crr] is linked to D-Glucose 6-phosphate (relation type not given)
- ptsG is linked to D-Glucose 6-phosphate (relation type not given)
- nagE is linked to N-Acetyl-D-glucosamine 6-phosphate (relation type not given)
- The complex of SAA6159_00219 [malX] + SAA6159_01289 [crr] is linked to Maltose 6'-phosphate/D-Glucose 6-phosphate (relation type not given)
- SAA6159_00174 [scrA]/SAA6159_02281 [scrA] is linked to Sucrose 6-phosphate (relation type not given)
- SAA6159_01289 [crr] is linked to Arbutin 6-phosphate/Salicin 6-phosphate/6-Phospho-beta-D-glucosyl-(1,4)-D-glucose (relation type not given)
- SAA6159_01289 [crr] is linked to N-Acetylmuramic acid 6-phosphate (relation type not given)
- The complex of treP + SAA6159_01289 [crr] is linked to alpha,alpha'-Trehalose 6-phosphate (relation type not given)
- The complex of SAA6159_00223 [gatB] + SAA6159_00224 [gatC] + SAA6159_00222 [gatA] is linked to Galactitol 1-phosphate (relation type not given)
- SAA6159_02537 [manP] -> D-Mannose 6-phosphate (phosphorylation)
- SAA6159_02067 [cmtB]/SAA6159_02065 [mtlA] is linked to D-Mannitol 1-phosphate (relation type not given)
- The complex of SAA6159_02101 [lacE] + SAA6159_02102 [lacF] is linked to Lactose 6'-phosphate (relation type not given)
- The complex of SAA6159_00304 [ulaA] + SAA6159_00306 [ulaC] + SAA6159_00305 [ulaB] is linked to L-Ascorbate 6-phosphate (relation type not given)
- SAA6159_00939 [ptsH] -> SAA6159_00655 [fruA] (phosphorylation)
- D-Glucose is linked to SAA6159_01289 [crr] (relation type not given)
- pfkB is linked to beta-D-Fructose 1,6-bisphosphate (relation type not given)
- N-Acetyl-D-glucosamine is linked to nagE (relation type not given)
- Maltose/D-Glucose is linked to the complex of SAA6159_00219 [malX] + SAA6159_01289 [crr] (relation type not given)
- D-Glucose/D-Glucoside is linked to ptsG (relation type not given)
- Sucrose is linked to SAA6159_00174 [scrA]/SAA6159_02281 [scrA] (relation type not given)
- Arbutin/Salicin/Cellobiose is linked to SAA6159_01289 [crr] (relation type not given)
- alpha,alpha-Trehalose is linked to the complex of treP + SAA6159_01289 [crr] (relation type not given)
- N-Acetylmuramate is linked to SAA6159_01289 [crr] (relation type not given)
- Galactitol is linked to the complex of SAA6159_00223 [gatB] + SAA6159_00224 [gatC] + SAA6159_00222 [gatA] (relation type not given)
- Lactose is linked to the complex of SAA6159_02101 [lacE] + SAA6159_02102 [lacF] (relation type not given)
- Mannitol is linked to SAA6159_02067 [cmtB]/SAA6159_02065 [mtlA] (relation type not given)
- D-Mannose -> SAA6159_02537 [manP] (phosphorylation)
- Ascorbate is linked to the complex of SAA6159_00304 [ulaA] + SAA6159_00306 [ulaC] + SAA6159_00305 [ulaB] (relation type not given)

## Genes
- ptsG (SAA6159_00171): glucose-specific PTS transporter subunit IIBC [K20118; EC 2.7.1.199]
- SAA6159_00174: PTS transporter subunit EIIC [K02810; EC 2.7.1.211]
- SAA6159_00219: PTS transporter subunit EIIC [K02791; EC 2.7.1.199, 2.7.1.208]
- SAA6159_00222: PTS sugar transporter subunit IIA [K02773; EC 2.7.1.200]
- SAA6159_00223: PTS sugar transporter subunit IIB [K02774; EC 2.7.1.200]
- SAA6159_00224: PTS galactitol transporter subunit IIC [K02775]
- SAA6159_00304: PTS ascorbate transporter subunit IIC [K03475]
- SAA6159_00305: PTS sugar transporter subunit IIB [K02822; EC 2.7.1.194]
- SAA6159_00306: PTS sugar transporter subunit IIA [K02821; EC 2.7.1.194]
- treP (SAA6159_00423): PTS system trehalose-specific EIIBC component [K02819; EC 2.7.1.201]
- pfkB (SAA6159_00654): 1-phosphofructokinase [K00882; EC 2.7.1.56]
- SAA6159_00655: fructose-specific PTS transporter subunit EIIC [K02770; EC 2.7.1.202]
- SAA6159_00939: phosphocarrier protein HPr [K02784]
- ptsP (SAA6159_00940): phosphoenolpyruvate--protein phosphotransferase [K08483; EC 2.7.3.9]
- SAA6159_01289: PTS glucose transporter subunit IIA [K02777; EC 2.7.1.-]
- nagE (SAA6159_01649): N-acetylglucosamine-specific PTS transporter subunit IIBC [K02804; EC 2.7.1.193]
- SAA6159_02065: PTS mannitol transporter subunit IICB [K02800; EC 2.7.1.197]
- SAA6159_02067: PTS sugar transporter subunit IIA [K02798; EC 2.7.1.197]
- SAA6159_02101: lactose-specific PTS transporter subunit EIIC [K02788; EC 2.7.1.207]
- SAA6159_02102: PTS lactose/cellobiose transporter subunit IIA [K02786; EC 2.7.1.207]
- SAA6159_02227: alpha-glucoside-specific PTS transporter subunit IIBC [K02750; EC 2.7.1.208, 2.7.1.-]
- SAA6159_02281: sucrose-specific PTS transporter subunit IIBC [K02810; EC 2.7.1.211]
- ptsG (SAA6159_02434): glucose-specific PTS transporter subunit IIBC [K20118; EC 2.7.1.199]
- SAA6159_02537: PTS fructose transporter subunit IIABC [K25814; EC 2.7.1.191]

## Compounds on the reference map, across all species
Pyruvate; D-Glucose; Ascorbate; Phosphoenolpyruvate; Sucrose; D-Glucose 6-phosphate; D-Fructose; D-Galactose; N-Acetyl-D-glucosamine; D-Mannose; Cellobiose; Maltose; Lactose; D-Mannose 6-phosphate; D-Glucosamine; D-Glucosamine 6-phosphate; D-Fructose 1,6-bisphosphate; N-Acetyl-D-glucosamine 6-phosphate; Mannitol; D-Mannitol 1-phosphate; alpha,alpha'-Trehalose 6-phosphate; Nitrogen; D-Sorbitol; alpha,alpha-Trehalose; D-Fructose 1-phosphate; Sorbitol 6-phosphate; D-Galactose 6-phosphate; N-Acetyl-D-galactosamine; Salicin; Sorbose; Chitobiose; Galactitol; D-Glucoside; D-Galactosamine; N-Acetylmuramate; Sorbose 1-phosphate; Maltose 6'-phosphate; 2-Amino-2-deoxy-D-gluconate; 6-Phospho-beta-D-glucosyl-(1,4)-D-glucose; Lactose 6'-phosphate; Arbutin; Arbutin 6-phosphate; Salicin 6-phosphate; Galactitol 1-phosphate; N-Acetyl-D-galactosamine 6-phosphate; D-Galactosamine 6-phosphate; 2-O-(alpha-D-Mannosyl)-D-glycerate; L-Ascorbate 6-phosphate; Fructoselysine; Fructoselysine 6-phosphate; Sucrose 6-phosphate; N-Acetylmuramic acid 6-phosphate; 2-O-(6-Phospho-alpha-mannosyl)-D-glycerate; D-Glucosaminate-6-phosphate; Glucoselysine; Glucoselysine-6-phosphate; N,N'-Diacetylchitobiose 6'-phosphate

## Related pathways
- Fructose and mannose metabolism
